ZS_bin_12_pep (JianfengLiu1/Biohydrogen_GEMs_iMeta): Glyoxylate and dicarboxylate metabolism
Organism: an organism or community that the file does not name
3 reactions and 3 genes.
The model file names no subsystems; reactions are grouped by the subsystem or pathway that their identifiers have in BiGG, VMH, KEGG or MetaCyc, so a group may be only a fragment of its pathway.

reaction | equation | compartment | EC | gene rule | PMID
GLYCTO1: Glycolate oxidase | Glycolate + O2 => Glyoxylate + Hydrogen peroxide | cytosol | 1.1.3.15 | ZS_bin_12_GM002244 | -
GLXO3r: Glyoxylate dehydrogenase | Glyoxylate + H2O + O2 => Hydrogen peroxide + H+ + Oxalate | cytosol | 1.2.3.5 | ZS_bin_12_GM000318 | -
TRSARyr: Tartronate semialdehyde reductase (NADP) | 2-Hydroxy-3-oxopropanoate + H+ + NADPH => (R)-Glycerate + NADP+ | cytosol | - | ZS_bin_12_GM000772 | -

Genes: ZS_bin_12_GM000318, ZS_bin_12_GM002244, ZS_bin_12_GM000772